Alanine and aspartate metabolism in Clostridium bolteae 90B8
Subsystem of AGORA2 Clostridium bolteae 90B8, a genome-scale metabolic model of Clostridium bolteae 90B8, version 2.01. It holds 11 reactions and 23 genes.

1. Alanine Racemase, EC 5.1.1.1
   L-alanine <=> D-alanine  (cytosol)
   Genes: 997897.5.1321.peg or 997897.5.1576.peg or 997897.5.3108.peg or 997897.5.4615.peg or 997897.5.4981.peg
   Rhea 20252; KEGG R00401; MetaNetX MNXR95693

2. D-alanine--D-alanine ligase (EC 6.3.2.4)
   2 D-alanine + ATP => ADP + D-Alanyl-D-alanine + H+ + phosphate  (cytosol)
   MetaNetX MNXR614

3. N-Acetyl-L-Aspartate Amidohydrolase, EC 3.5.1.15
   N-acetyl-L-aspartate(2-) + H2O => Acetate + L-aspartate  (cytosol)
   Genes: HMPREF1097_RS18940
   MetaNetX MNXR101806

4. Argininosuccinate Synthase, EC 6.3.4.5
   L-aspartate + ATP + L-citrulline => AMP + N(omega)-(L-Arginino)succinate + H+ + Diphosphate  (cytosol)
   Genes: 997897.5.2297_23.peg
   Rhea 10935; KEGG R01954; MetaNetX MNXR95949

5. Argininosuccinate Lyase, EC 4.3.2.1
   N(omega)-(L-Arginino)succinate <=> L-arginine + Fumarate  (cytosol)
   Genes: 997897.5.2086_25.peg or 997897.5.2142_26.peg or 997897.5.2285_26.peg or 997897.5.3207_26.peg or 997897.5.4967_25.peg
   Rhea 24023; KEGG R01086; MetaNetX MNXR95948

6. Asparagine Synthase (Glutamine-Hydrolysing), EC 6.3.5.4
   L-aspartate + ATP + L-glutamine + H2O => AMP + L-asparagine + L-glutamate + H+ + Diphosphate  (cytosol)
   Genes: 997897.5.4703_11.peg
   Rhea 12231; KEGG R00578; MetaNetX MNXR96059

7. L Aspartate ammonia ligase ADP forming
   L-aspartate + ATP + Ammonium <=> ADP + L-asparagine + H+ + phosphate  (cytosol)
   Genes: WP_002573651.1
   MetaNetX MNXR93660

8. L-Asparagine Amidohydrolase / Cyanoamino Acid Metabolism / Nitrogen Metabolism Ec:3.5.1.1 Ec:3.5.1.38
   L-asparagine + H2O => L-aspartate + Ammonium  (cytosol)
   Genes: 997897.5.3989_15.peg or 997897.5.793_15.peg
   MetaNetX MNXR81754

9. asparagine synthetase, EC 6.3.1.1
   L-aspartate + ATP + Ammonium => AMP + L-asparagine + H+ + Diphosphate  (cytosol)
   Genes: 997897.5.2371.peg
   MetaNetX MNXR81756

10. L-aspartase, EC 4.3.1.1
   L-aspartate => Fumarate + Ammonium  (cytosol)
   Genes: HMPREF1097_RS20310 or WP_002564978.1
   Rhea 16604; KEGG R00490; MetaNetX MNXR96099

11. Aspartate Transaminase, EC 2.6.1.1
   2-Oxoglutarate + L-aspartate <=> L-glutamate + Oxaloacetate  (cytosol)
   Genes: 997897.5.3453.peg or 997897.5.3649.peg or 997897.5.4726.peg or 997897.5.4919.peg
   Rhea 21827; KEGG R00355; MetaNetX MNXR96079

Genes: 997897.5.1321.peg, 997897.5.1576.peg, 997897.5.3108.peg, 997897.5.4615.peg, 997897.5.4981.peg, 997897.5.2086_25.peg, 997897.5.2142_26.peg, 997897.5.2285_26.peg, 997897.5.3207_26.peg, 997897.5.4967_25.peg, 997897.5.2297_23.peg, 997897.5.4703_11.peg, 997897.5.2371.peg, WP_002573651.1, HMPREF1097_RS20310, WP_002564978.1, 997897.5.3453.peg, 997897.5.3649.peg, 997897.5.4726.peg, 997897.5.4919.peg, HMPREF1097_RS18940, 997897.5.3989_15.peg, 997897.5.793_15.peg